# De Novo Triacylglycerol Biosynthesis TG(8:0/18:0/17:0) (SMP0104756, PW105797)

Organism: Rattus norvegicus
Category: Metabolic

## Reactions
1. NADH + Dihydroxyacetone phosphate + Hydrogen Ion => NAD + Glycerol 3-phosphate; enzyme: Glycerol-3-phosphate dehydrogenase [NAD(+)], cytoplasmic (Gpd1l)
2. Octanoyl-CoA + Glycerol 3-phosphate => Coenzyme A + LPA(8:0/0:0); enzyme: Glycerol-3-phosphate acyltransferase 2, mitochondrial (Gpat2)
3. Transport: LPA(8:0/0:0) [Mitochondrial Outer Membrane] => LPA(8:0/0:0) [Endoplasmic Reticulum Membrane]
4. LPA(8:0/0:0) + Stearoyl-CoA => Coenzyme A + PA(8:0/18:0); enzyme: 1-acylglycerol-3-phosphate O-acyltransferase 1
5. Water + PA(8:0/18:0) => DG(8:0/18:0/0:0) + Phosphate; enzyme: Lipin 2
6. Heptadecanoyl-CoA + DG(8:0/18:0/0:0) => Coenzyme A + TG(8:0/18:0/17:0); enzyme: Diacylglycerol O-acyltransferase (Dgat1)

## Linked pathways
Glycolysis via Dihydroxyacetone phosphate

## Proteins
Glycerol-3-phosphate dehydrogenase [NAD(+)] (Gpd1l, D3ZAP9); Glycerol-3-phosphate acyltransferase 2, mitochondrial (Gpat2, D3ZI76); 1-acylglycerol-3-phosphate O-acyltransferase 1; Lipin 2; Diacylglycerol O-acyltransferase 1 (Dgat1, Q9ERM3)

## Metabolites
Coenzyme A; DG(8:0/18:0/0:0); Dihydroxyacetone phosphate; Glycerol 3-phosphate; Heptadecanoyl-CoA; Hydrogen Ion; LPA(8:0/0:0); NAD; NADH; Octanoyl-CoA; PA(8:0/18:0); Phosphate; Stearoyl-CoA; TG(8:0/18:0/17:0); Water

## Description
A triglyceride (TG, triacylglycerol, TAG, or triacylglyceride) is an ester derived from glycerol and three fatty acids. Triglycerides are the main constituents of body fat in humans and other animals, as well as vegetable fat. They are also present in the blood to enable the bidirectional transference of adipose fat and blood glucose from the liver, and are a major component of human skin oils (Wikipedia). De novo biosynthesis of triglycerides is also known as the phosphatidic acid pathway, and it is mainly associated with the liver and adipose tissue. All membrane-localized enzymes are coloured dark green in the image. First, dihydroxyacetone phosphate (or glycerone phosphate) from glycolysis is used by the cytosolic enzyme glycerol-3-phosphate dehydrogenase [NAD(+)] to synthesize sn-glycerol 3-phosphate. Second, the mitochondrial outer membrane enzyme glycerol-3-phosphate acyltransferase esterifies an acyl-group to the sn-1 position of sn-glycerol 3-phosphate to form 1-acyl-sn-glycerol 3-phosphate (lysophosphatidic acid or LPA). The next three steps are localized to the endoplasmic reticulum membrane. The enzyme 1-acyl-sn-glycerol-3-phosphate acyltransferase converts LPA into phosphatidic acid (1,2-diacyl-sn-glycerol 3-phosphate) by esterifying an acyl-group to the sn-2 position of the glycerol backbone. Next, magnesium-dependent phosphatidate phosphatase catalyzes the conversion of phosphatidic acid into diacylglycerol. Last, the enzyme diacylglycerol O-acyltransferase synthesizes triacylglycerol from diacylglycerol and a fatty acyl-CoA.